O-Antigen nucleotide sugar biosynthesis - Shigella flexneri 2002017 (serotype Fxv)
KEGG pathway sfe00541
Organism: Shigella flexneri 2002017 (serotype Fxv) (Prokaryotes > Bacteria > Enterobacteria > Shigella)
Derived from the reference map by orthology, which does not show that the pathway is active here.
Class: Metabolism > Glycan biosynthesis and metabolism

ADP-LDmanHep biosynthesis, sedoheptulose-7P => ADP-LDmanHep (module M00064, complete in this genome):
Step 1: Sedoheptulose 7-phosphate <=> D-glycero-beta-D-manno-Heptose 7-phosphate (R05645, EC 5.3.1.28). Catalysed by D-sedoheptulose 7-phosphate isomerase: lpcA (SFxv_0289).
Step 2: D-glycero-beta-D-manno-Heptose 7-phosphate => D-glycero-beta-D-manno-Heptose 1,7-bisphosphate. ATP + D-glycero-beta-D-manno-Heptose 7-phosphate <=> ADP + D-glycero-beta-D-manno-Heptose 1,7-bisphosphate (R05646, EC 2.7.1.167). Catalysed by D-beta-D-heptose 7-phosphate kinase / D-beta-D-heptose 1-phosphate adenosyltransferase: rfaE (SFxv_3397).
Step 3: D-glycero-beta-D-manno-Heptose 1,7-bisphosphate => D-glycero-beta-D-manno-Heptose 1-phosphate. D-glycero-beta-D-manno-Heptose 1,7-bisphosphate + H2O <=> D-glycero-beta-D-manno-Heptose 1-phosphate + Orthophosphate (R05647, EC 3.1.3.82). Catalysed by D-glycero-D-manno-heptose 1,7-bisphosphate phosphatase: gmhB (SFxv_0201).
Step 4: D-glycero-beta-D-manno-Heptose 1-phosphate => ADP-D-glycero-beta-D-manno-heptose. ATP + D-glycero-beta-D-manno-Heptose 1-phosphate <=> Diphosphate + ADP-D-glycero-beta-D-manno-heptose (R05644, EC 2.7.7.70). Catalysed by D-beta-D-heptose 7-phosphate kinase / D-beta-D-heptose 1-phosphate adenosyltransferase: rfaE.
Step 5: ADP-D-glycero-beta-D-manno-heptose <=> ADP-L-glycero-beta-D-manno-heptose (R05176, EC 5.1.3.20). Catalysed by ADP-L-glycero-D-manno-heptose 6-epimerase: rfaD (SFxv_3988).

CMP-KDO biosynthesis, ribulose-5P => CMP-KDO (module M00063, complete in this genome):
Step 1: D-Ribulose 5-phosphate <=> D-Arabinose 5-phosphate. D-Arabinose 5-phosphate <=> D-Ribulose 5-phosphate (R01530, EC 5.3.1.13). Catalysed by arabinose-5-phosphate isomerase: kdsD (SFxv_3550).
Step 2: D-Arabinose 5-phosphate => 3-Deoxy-D-manno-octulosonate 8-phosphate. 3-Deoxy-D-manno-octulosonate 8-phosphate + Orthophosphate <=> Phosphoenolpyruvate + D-Arabinose 5-phosphate + H2O (R03254, EC 2.5.1.55). Catalysed by 2-dehydro-3-deoxyphosphooctonate aldolase (KDO 8-P synthase): kdsA (SFxv_1390).
Step 3: 3-Deoxy-D-manno-octulosonate 8-phosphate => 3-Deoxy-D-manno-octulosonate. 3-Deoxy-D-manno-octulosonate 8-phosphate + H2O <=> 3-Deoxy-D-manno-octulosonate + Orthophosphate (R03350, EC 3.1.3.45). Catalysed by 3-deoxy-D-manno-octulosonate 8-phosphate phosphatase (KDO 8-P phosphatase): kdsC (SFxv_3551).
Step 4: 3-Deoxy-D-manno-octulosonate => CMP-3-deoxy-D-manno-octulosonate. CTP + 3-Deoxy-D-manno-octulosonate <=> Diphosphate + CMP-3-deoxy-D-manno-octulosonate (R03351, EC 2.7.7.38). Catalysed by 3-deoxy-manno-octulosonate cytidylyltransferase (CMP-KDO synthetase): kdsB (SFxv_0989).

dTDP-L-Rha biosynthesis, Glc-1P => dTDP-L-Rha (module M00793, complete in this genome):
Step 1: D-Glucose 1-phosphate => dTDP-glucose. dTTP + D-Glucose 1-phosphate <=> Diphosphate + dTDP-glucose (R02328, EC 2.7.7.24). Catalysed by glucose-1-phosphate thymidylyltransferase: rfbA (SFxv_2338), rffH (SFxv_4209).
Step 2: dTDP-glucose => dTDP-4-oxo-6-deoxy-D-glucose. dTDP-glucose <=> dTDP-4-oxo-6-deoxy-D-glucose + H2O (R06513, EC 4.2.1.46). Catalysed by dTDP-glucose 4,6-dehydratase: rfbB (SFxv_2340), rffG (SFxv_4208).
Step 3: dTDP-4-oxo-6-deoxy-D-glucose <=> dTDP-4-dehydro-beta-L-rhamnose (R06514, EC 5.1.3.13). Catalysed by dTDP-4-dehydrorhamnose 3,5-epimerase: rfbC (SFxv_2337).
Step 4: dTDP-4-dehydro-beta-L-rhamnose => dTDP-L-rhamnose. dTDP-L-rhamnose + NADP+ <=> dTDP-4-dehydro-beta-L-rhamnose + NADPH + H+ (R02777, EC 1.1.1.133). Catalysed by dTDP-4-dehydrorhamnose reductase: rfbD (SFxv_2339).

dTDP-D-Fuc4NAc biosynthesis, Glc-1P => dTDP-D-Fuc4NAc (module M01025, complete in this genome):
Step 1: D-Glucose 1-phosphate => dTDP-glucose. Reaction R02328 (rfbA, rffH), as in step 1 of module M00793.
Step 2: dTDP-glucose => dTDP-4-oxo-6-deoxy-D-glucose. Reaction R06513 (rfbB, rffG), as in step 2 of module M00793.
Step 3: dTDP-4-oxo-6-deoxy-D-glucose => dTDP-4-amino-4,6-dideoxy-D-galactose. dTDP-4-amino-4,6-dideoxy-D-galactose + 2-Oxoglutarate <=> dTDP-4-oxo-6-deoxy-D-glucose + L-Glutamate (R04438, EC 2.6.1.59). Catalysed by dTDP-4-amino-4,6-dideoxygalactose transaminase: rffA (SFxv_4211).
Step 4: dTDP-4-amino-4,6-dideoxy-D-galactose => dTDP-4-acetamido-4,6-dideoxy-alpha-D-galactose. Acetyl-CoA + dTDP-4-amino-4,6-dideoxy-D-galactose <=> CoA + dTDP-4-acetamido-4,6-dideoxy-alpha-D-galactose (R10142, EC 2.3.1.210). Catalysed by dTDP-4-amino-4,6-dideoxy-D-galactose acyltransferase: rffC (SFxv_4210).

GDP-L-Fuc biosynthesis, GDP-Man => GDP-L-Fuc (module M01016, complete in this genome):
Step 1: GDP-mannose => GDP-4-dehydro-6-deoxy-D-mannose. GDP-mannose <=> GDP-4-dehydro-6-deoxy-D-mannose + H2O (R00888, EC 4.2.1.47). Catalysed by GDPmannose 4,6-dehydratase: gmd (SFxv_2353).
Step 2: GDP-4-dehydro-6-deoxy-D-mannose => GDP-L-fucose. GDP-L-fucose + NADP+ <=> GDP-4-dehydro-6-deoxy-D-mannose + NADPH + H+ (R05692, EC 1.1.1.271). Catalysed by GDP-L-fucose synthase: fcl (SFxv_2352).

UDP-ManNAcA biosynthesis, UDP-GlcNAc => UDP-ManNAcA (module M01014, complete in this genome):
Step 1: UDP-N-acetyl-alpha-D-glucosamine <=> UDP-N-acetyl-D-mannosamine (R00420, EC 5.1.3.14). Catalysed by UDP-N-acetylglucosamine 2-epimerase (non-hydrolysing): rffE (SFxv_4206).
Step 2: UDP-N-acetyl-D-mannosamine => UDP-N-acetyl-D-mannosaminouronate. UDP-N-acetyl-D-mannosamine + 2 NAD+ + H2O <=> UDP-N-acetyl-D-mannosaminouronate + 2 NADH + 2 H+ (R03317, EC 1.1.1.336). Catalysed by UDP-N-acetyl-D-mannosaminuronic acid dehydrogenase: rffD (SFxv_4207).

Und-P-alpha-L-Ara4N biosynthesis, UDP-Glc => UDP-L-Ara4FN => Und-P-alpha-L-Ara4N (module M00761, partly present):
Step 1: UDP-glucose => UDP-glucuronate. Reaction R00286. No gene is listed for this step.
Step 2: UDP-glucuronate => UDP-L-Ara4O. UDP-glucuronate + NAD+ <=> UDP-L-Ara4O + CO2 + NADH + H+ (R07658, EC 1.1.1.305). Catalysed by UDP-4-amino-4-deoxy-L-arabinose formyltransferase / UDP-glucuronic acid dehydrogenase (UDP-4-keto-hexauronic acid decarboxylating): arnA (SFxv_2577).
Step 3: UDP-L-Ara4O => UDP-L-Ara4N. UDP-L-Ara4O + L-Glutamate <=> UDP-L-Ara4N + 2-Oxoglutarate (R07659, EC 2.6.1.87). Catalysed by UDP-4-amino-4-deoxy-L-arabinose-oxoglutarate aminotransferase: arnB (SFxv_2574).
Step 4: UDP-L-Ara4N => UDP-L-Ara4FN. 10-Formyltetrahydrofolate + UDP-L-Ara4N <=> Tetrahydrofolate + UDP-L-Ara4FN (R07660, EC 2.1.2.13). Catalysed by UDP-4-amino-4-deoxy-L-arabinose formyltransferase / UDP-glucuronic acid dehydrogenase (UDP-4-keto-hexauronic acid decarboxylating): arnA.
Step 5: UDP-L-Ara4FN => Undecaprenyl phosphate alpha-L-Ara4FN. UDP-L-Ara4FN + di-trans,poly-cis-Undecaprenyl phosphate <=> Undecaprenyl phosphate alpha-L-Ara4FN + UDP (R07661, EC 2.4.2.53). Catalysed by undecaprenyl-phosphate 4-deoxy-4-formamido-L-arabinose transferase: arnC (SFxv_2575).
Step 6: Undecaprenyl phosphate alpha-L-Ara4FN => Undecaprenyl phosphate alpha-L-Ara4N. Undecaprenyl phosphate alpha-L-Ara4FN + H2O <=> Undecaprenyl phosphate alpha-L-Ara4N + Formate (R07662, EC 3.5.1.-). Catalysed by undecaprenyl phosphate-alpha-L-ara4FN deformylase: arnD (SFxv_2578).

GDP-DDmanHep biosynthesis, sedoheptulose-7P => GDP-DDmanHep (module M01028, partly present):
Step 1: Sedoheptulose 7-phosphate <=> D-glycero-alpha-D-manno-Heptose 7-phosphate (R09769, EC 5.3.1.28). Catalysed by D-sedoheptulose 7-phosphate isomerase: lpcA.
Step 2: D-glycero-alpha-D-manno-Heptose 7-phosphate => D-glycero-alpha-D-manno-Heptose 1,7-bisphosphate. Reaction R09770. No gene is listed for this step.
Step 3: D-glycero-alpha-D-manno-Heptose 1,7-bisphosphate => D-glycero-alpha-D-manno-Heptose 1-phosphate. D-glycero-alpha-D-manno-Heptose 1,7-bisphosphate + H2O <=> D-glycero-alpha-D-manno-Heptose 1-phosphate + Orthophosphate (R09771, EC 3.1.3.83). Catalysed by D-glycero-D-manno-heptose 1,7-bisphosphate phosphatase: gmhB.
Step 4: D-glycero-alpha-D-manno-Heptose 1-phosphate => GDP-D-glycero-alpha-D-manno-heptose. Reaction R09772. No gene is listed for this step.

Further reactions:
- N-Acetyl-D-mannosamine => N-Acetyl-D-mannosamine 6-phosphate. ATP + N-Acetyl-D-mannosamine <=> ADP + N-Acetyl-D-mannosamine 6-phosphate (R02705, EC 2.7.1.60). Catalysed by N-acylmannosamine kinase: nanK (SFxv_3570).
- D-Mannose 1-phosphate <=> GDP-mannose. GTP + D-Mannose 1-phosphate <=> Diphosphate + GDP-mannose (R00885, EC 2.7.7.13). Catalysed by mannose-1-phosphate guanylyltransferase: cpsB (SFxv_2349).
- N-Acetylneuraminate => N-Acetyl-D-mannosamine. N-Acetylneuraminate <=> N-Acetyl-D-mannosamine + Pyruvate (R01811, EC 4.1.3.3). Catalysed by N-acetylneuraminate lyase: nanA (SFxv_3573).
- D-Glucose 1-phosphate <=> UDP-glucose. UTP + D-Glucose 1-phosphate <=> Diphosphate + UDP-glucose (R00289, EC 2.7.7.9). Catalysed by UTP--glucose-1-phosphate uridylyltransferase: galU (SFxv_1409), galF (SFxv_2341).
- N-Acetyl-alpha-D-glucosamine 1-phosphate => UDP-N-acetyl-alpha-D-glucosamine. UTP + N-Acetyl-alpha-D-glucosamine 1-phosphate <=> Diphosphate + UDP-N-acetyl-alpha-D-glucosamine (R00416, EC 2.7.7.23). Catalysed by bifunctional UDP-N-acetylglucosamine pyrophosphorylase / glucosamine-1-phosphate N-acetyltransferase: glmU (SFxv_4152).

Modules complete in this genome:
- CMP-KDO biosynthesis, ribulose-5P => CMP-KDO (M00063)
- ADP-LDmanHep biosynthesis, sedoheptulose-7P => ADP-LDmanHep (M00064)
- dTDP-L-Rha biosynthesis, Glc-1P => dTDP-L-Rha (M00793)
- GDP-L-Fuc biosynthesis, GDP-Man => GDP-L-Fuc (M01016)
- UDP-ManNAcA biosynthesis, UDP-GlcNAc => UDP-ManNAcA (M01014)
- dTDP-D-Fuc4NAc biosynthesis, Glc-1P => dTDP-D-Fuc4NAc (M01025)
